A KEGG organism pathway
Organism: Erysipelotrichaceae bacterium I46 (Prokaryotes > Bacteria > other Bacillota > unclassified Erysipelotrichaceae) (part 4 of 5)
Projected from a reference pathway through KEGG orthologs, so not all of it need apply to this organism.

Further reactions:
* (S)-Methylmalonate semialdehyde <=> Methylmalonate. (S)-Methylmalonate semialdehyde + NAD+ + H2O <=> Methylmalonate + NADH + H+ (R03869, EC 1.2.1.3). Catalysed by aldehyde dehydrogenase (NAD+): A4V01_08695.
* D-Phenylalanine <=> Phenylpyruvate. D-Phenylalanine + 2-Oxoglutarate <=> Phenylpyruvate + D-Glutamate (R01582, EC 2.6.1.21). Catalysed by D-alanine transaminase: A4V01_18200.
* (S)-4-Hydroxymandelate <=> 4-Hydroxyphenylglyoxylate. (S)-4-Hydroxymandelate + Oxygen <=> 4-Hydroxyphenylglyoxylate + Hydrogen peroxide (R06633, EC 1.1.3.46). Catalysed by 4-hydroxymandelate oxidase: A4V01_07355.
* 2-Deoxy-5-keto-D-gluconic acid 6-phosphate <=> 2-Deoxy-5-keto-D-gluconic acid. 2-Deoxy-5-keto-D-gluconic acid + ATP <=> 2-Deoxy-5-keto-D-gluconic acid 6-phosphate + ADP (R05661, EC 2.7.1.92). Catalysed by 5-dehydro-2-deoxygluconokinase: A4V01_01525.
* D-Fructose 6-phosphate <=> D-Fructose 1,6-bisphosphate. Diphosphate + D-Fructose 6-phosphate <=> Orthophosphate + D-Fructose 1,6-bisphosphate (R00764, EC 2.7.1.90). Catalysed by ATP-dependent phosphofructokinase / diphosphate-dependent phosphofructokinase: A4V01_06855.
* GTP <=> Guanosine 3'-diphosphate 5'-triphosphate. ATP + GTP <=> AMP + Guanosine 3'-diphosphate 5'-triphosphate (R00429, EC 2.7.6.5). Catalysed by GTP diphosphokinase / guanosine-3',5'-bis(diphosphate) 3'-diphosphatase: A4V01_14245; GTP pyrophosphokinase: A4V01_10320.
* Guanosine 3',5'-bis(diphosphate) <=> GDP. Guanosine 3',5'-bis(diphosphate) + H2O <=> GDP + Diphosphate (R00336, EC 3.1.7.2). Catalysed by GTP diphosphokinase / guanosine-3',5'-bis(diphosphate) 3'-diphosphatase: A4V01_14245; guanosine-3',5'-bis(diphosphate) 3'-pyrophosphohydrolase: A4V01_10325.
* GDP <=> GTP. GTP + Pyruvate <=> GDP + Phosphoenolpyruvate (R00430, EC 2.7.1.40). Catalysed by pyruvate kinase: A4V01_09995, A4V01_12110.
* Guanine <=> GMP. GMP + Diphosphate <=> Guanine + 5-Phospho-alpha-D-ribose 1-diphosphate (R01229, EC 2.4.2.22, 2.4.2.8). Catalysed by hypoxanthine phosphoribosyltransferase: A4V01_00260; xanthine phosphoribosyltransferase: A4V01_14565.
* Xanthine <=> Xanthosine 5'-phosphate. Xanthosine 5'-phosphate + Diphosphate <=> Xanthine + 5-Phospho-alpha-D-ribose 1-diphosphate (R02142, EC 2.4.2.22, 2.4.2.8). Catalysed by hypoxanthine phosphoribosyltransferase: A4V01_00260; xanthine phosphoribosyltransferase: A4V01_14565.
* Xanthosine 5'-phosphate <=> Xanthosine. Xanthosine 5'-phosphate + H2O <=> Xanthosine + Orthophosphate (R02719, EC 3.1.3.5). Catalysed by 5'-nucleotidase: A4V01_12280.
* Xanthosine <=> Xanthine. Xanthosine + Orthophosphate <=> Xanthine + alpha-D-Ribose 1-phosphate (R02297, EC 2.4.2.1). Catalysed by purine-nucleoside phosphorylase: A4V01_07210, A4V01_18615; purine-nucleoside phosphorylase: A4V01_16590.
* dGTP <=> dGMP. dGTP + H2O <=> dGMP + Diphosphate (R01855, EC 3.6.1.-). Catalysed by XTP/dITP diphosphohydrolase: A4V01_10150.
* dGTP <=> Deoxyguanosine. dGTP + H2O <=> Deoxyguanosine + Triphosphate (R01856, EC 3.1.5.1). Catalysed by dGTPase: A4V01_07625.
* Deoxyguanosine <=> dGMP. dGMP + H2O <=> Deoxyguanosine + Orthophosphate (R01968, EC 3.1.3.5). Catalysed by 5'-nucleotidase: A4V01_12280.
* Deoxyguanosine <=> Guanine. Deoxyguanosine + Orthophosphate <=> Guanine + 2-Deoxy-D-ribose 1-phosphate (R01969, EC 2.4.2.1). Catalysed by purine-nucleoside phosphorylase: A4V01_07210, A4V01_18615; purine-nucleoside phosphorylase: A4V01_16590.
* GTP <=> dGTP. GTP + Formate <=> dGTP + CO2 + H2O (R11633, EC 1.1.98.6). Catalysed by ribonucleoside-triphosphate reductase (formate): A4V01_01715, A4V01_08500.
* Dihydrofolate <=> Folate. Dihydrofolate + NAD+ <=> Folate + NADH + H+ (R02235, EC 1.5.1.3). Catalysed by dihydrofolate reductase: A4V01_12020.
* Folate <=> Tetrahydrofolate. Tetrahydrofolate + 2 NAD+ <=> Folate + 2 NADH + 2 H+ (R00937, EC 1.5.1.3). Catalysed by dihydrofolate reductase: A4V01_12020.
* Folinic acid <=> 5,10-Methenyltetrahydrofolate. ATP + Folinic acid + H+ <=> ADP + Orthophosphate + 5,10-Methenyltetrahydrofolate (R02301, EC 6.3.3.2). Catalysed by 5-formyltetrahydrofolate cyclo-ligase: A4V01_11310.
* Tetrahydrofolate <=> 10-Formyltetrahydrofolate. L-Methionyl-tRNA + 10-Formyltetrahydrofolate <=> Tetrahydrofolate + N-Formylmethionyl-tRNA (R03940, EC 2.1.2.9). Catalysed by methionyl-tRNA formyltransferase: A4V01_11870.
* Tetrahydrofolate <=> 5,10-Methenyltetrahydrofolate. 5'-Phosphoribosylglycinamide + 5,10-Methenyltetrahydrofolate + H2O <=> 5'-Phosphoribosyl-N-formylglycinamide + Tetrahydrofolate (R04326, EC 2.1.2.2). Catalysed by phosphoribosylglycinamide formyltransferase 1: A4V01_01470.
* Folate <=> Tetrahydrofolate. Tetrahydrofolate + 2 NADP+ <=> Folate + 2 NADPH + 2 H+ (R00940, EC 1.5.1.3). Catalysed by dihydrofolate reductase: A4V01_12020.
* Dihydrofolate <=> Folate. Dihydrofolate + NADP+ <=> Folate + NADPH + H+ (R02236, EC 1.5.1.3). Catalysed by dihydrofolate reductase: A4V01_12020.
* L-Methionine <=> Methanethiol. O-Acetyl-L-homoserine + Methanethiol <=> L-Methionine + Acetate (R00651, EC 2.5.1.49). Catalysed by O-acetylhomoserine (thiol)-lyase: A4V01_14735, A4V01_15165.
* Thiosulfate <=> Sulfite. Thiosulfate + Cyanide ion <=> Sulfite + Thiocyanate (R01931, EC 2.8.1.1). Catalysed by thiosulfate sulfurtransferase: A4V01_01125, A4V01_08425.
* Adenosine <=> Adenine. Adenosine + Orthophosphate <=> Adenine + alpha-D-Ribose 1-phosphate (R01561, EC 2.4.2.1). Catalysed by purine-nucleoside phosphorylase: A4V01_07210, A4V01_18615; purine-nucleoside phosphorylase: A4V01_16590; purine-nucleoside/S-methyl-5'-thioadenosine phosphorylase / adenosine deaminase: A4V01_15575.
* AMP <=> Adenine. AMP + Diphosphate <=> Adenine + 5-Phospho-alpha-D-ribose 1-diphosphate (R00190, EC 2.4.2.7). Catalysed by adenine phosphoribosyltransferase: A4V01_14250.
* 3',5'-Cyclic AMP <=> AMP. 3',5'-Cyclic AMP + H2O <=> AMP (R00191, EC 3.1.4.53). Catalysed by 3',5'-cyclic-AMP phosphodiesterase: A4V01_08170.
* dATP <=> dADP. dATP + Pyruvate <=> dADP + Phosphoenolpyruvate (R01138, EC 2.7.1.40). Catalysed by pyruvate kinase: A4V01_09995, A4V01_12110.
* dADP <=> dAMP. ATP + dAMP <=> ADP + dADP (R01547, EC 2.7.4.3). Catalysed by adenylate kinase: A4V01_05490.
* dAMP <=> Deoxyadenosine. dAMP + H2O <=> Deoxyadenosine + Orthophosphate (R02088, EC 3.1.3.5). Catalysed by 5'-nucleotidase: A4V01_12280.
* Deoxyadenosine <=> Adenine. Deoxyadenosine + Orthophosphate <=> Adenine + 2-Deoxy-D-ribose 1-phosphate (R02557, EC 2.4.2.1). Catalysed by purine-nucleoside phosphorylase: A4V01_07210, A4V01_18615; purine-nucleoside phosphorylase: A4V01_16590.
* ATP <=> dATP. ATP + Formate <=> dATP + CO2 + H2O (R11634, EC 1.1.98.6). Catalysed by ribonucleoside-triphosphate reductase (formate): A4V01_01715, A4V01_08500.
* Sulfite <=> Hydrogen sulfide. Sulfite + 3 NADH + 3 H+ <=> Hydrogen sulfide + 3 NAD+ + 3 H2O (R10146). Catalysed by anaerobic sulfite reductase subunit C: A4V01_17420; anaerobic sulfite reductase subunit A: A4V01_17410; anaerobic sulfite reductase subunit B: A4V01_17415.
* L-Methionine <=> L-Methionine S-oxide. L-Methionine + Thioredoxin disulfide + H2O <=> L-Methionine S-oxide + Thioredoxin (R02025, EC 1.8.4.14). Catalysed by L-methionine (R)-S-oxide reductase: A4V01_19025.
* Cob(I)yrinate a,c diamide <=> Adenosyl cobyrinate a,c diamide. Cob(I)yrinate a,c diamide + ATP <=> Adenosyl cobyrinate a,c diamide + Triphosphate (R05220, EC 2.5.1.17). Catalysed by cob(I)alamin adenosyltransferase: A4V01_19685; cob(I)alamin adenosyltransferase: A4V01_20345.
* 1-(5'-Phosphoribosyl)-5-amino-4-imidazolecarboxamide <=> 5-Amino-4-imidazolecarboxyamide. 1-(5'-Phosphoribosyl)-5-amino-4-imidazolecarboxamide + Diphosphate <=> 5-Amino-4-imidazolecarboxyamide + 5-Phospho-alpha-D-ribose 1-diphosphate (R04378, EC 2.4.2.7). Catalysed by adenine phosphoribosyltransferase: A4V01_14250.
* Hypoxanthine <=> Adenine. Adenine + H2O <=> Hypoxanthine + Ammonia (R01244, EC 3.5.4.2). Catalysed by adenine deaminase: A4V01_20495.
* Hypoxanthine <=> Deoxyinosine. Deoxyinosine + Orthophosphate <=> Hypoxanthine + 2-Deoxy-D-ribose 1-phosphate (R02748, EC 2.4.2.1). Catalysed by purine-nucleoside phosphorylase: A4V01_07210, A4V01_18615; purine-nucleoside phosphorylase: A4V01_16590.
* IMP <=> Hypoxanthine. IMP + Diphosphate <=> Hypoxanthine + 5-Phospho-alpha-D-ribose 1-diphosphate (R01132, EC 2.4.2.8). Catalysed by hypoxanthine phosphoribosyltransferase: A4V01_00260.
* Dimethylallyl diphosphate <=> tRNA containing 6-isopentenyladenosine. Dimethylallyl diphosphate + tRNA adenine <=> Diphosphate + tRNA containing 6-isopentenyladenosine (R01122, EC 2.5.1.75). Catalysed by tRNA dimethylallyltransferase: A4V01_01785.
* 2-Oxobutanoate <=> Propanoyl-CoA. 2-Oxobutanoate + CoA <=> Propanoyl-CoA + Formate (R06987, EC 2.3.1.54). Catalysed by formate C-acetyltransferase: A4V01_14865.
* D-Fructose <=> D-Fructose 6-phosphate. ATP + D-Fructose <=> ADP + D-Fructose 6-phosphate (R00760, EC 2.7.1.4). Catalysed by fructokinase: A4V01_18275.
* D-Fructose 1-phosphate <=> Glycerone phosphate. D-Fructose 1-phosphate <=> Glycerone phosphate + D-Glyceraldehyde (R02568, EC 4.1.2.13). Catalysed by fructose-bisphosphate aldolase, class I: A4V01_14855; fructose-bisphosphate aldolase, class II: A4V01_00610, A4V01_01020, A4V01_01025, A4V01_01210, A4V01_01325, A4V01_01995, A4V01_03235, A4V01_04780, A4V01_05120, A4V01_05175, A4V01_05820, A4V01_09740, A4V01_17895, A4V01_18860.
* D-Fructose 1-phosphate <=> D-Fructose 1,6-bisphosphate. ATP + D-Fructose 1-phosphate <=> ADP + D-Fructose 1,6-bisphosphate (R13203, EC 2.7.1.56). Catalysed by 1-phosphofructokinase: A4V01_18360, A4V01_19240.
* D-Mannose <=> D-Mannose 6-phosphate. Protein N(pi)-phospho-L-histidine + D-Mannose <=> Protein histidine + D-Mannose 6-phosphate (R02630, EC 2.7.1.191). Catalysed by mannose PTS system EIIA component: A4V01_00640, A4V01_01295, A4V01_01970, A4V01_02630, A4V01_03900, A4V01_04715, A4V01_04835, A4V01_05995, A4V01_17930, A4V01_18205, A4V01_21610, A4V01_21680; mannose PTS system EIIAB component: A4V01_15110; mannose PTS system EIIC component: A4V01_00415, A4V01_00630, A4V01_02765, A4V01_04720, A4V01_04825, A4V01_05985, A4V01_15105, A4V01_17915, A4V01_19415; mannose PTS system EIID component: A4V01_00410, A4V01_00625, A4V01_01305, A4V01_02770, A4V01_04725, A4V01_05980, A4V01_15100, A4V01_17910, A4V01_18220.
* D-Fructose <=> D-Fructose 1-phosphate. Protein N(pi)-phospho-L-histidine + D-Fructose <=> Protein histidine + D-Fructose 1-phosphate (R03232, EC 2.7.1.202). Catalysed by fructose PTS system EIIA component: A4V01_00245, A4V01_01040, A4V01_01695, A4V01_02970, A4V01_05105, A4V01_06205, A4V01_18855; fructose PTS system EIIB component: A4V01_01035, A4V01_02975, A4V01_05110, A4V01_06210, A4V01_18850; fructose PTS system EIIBC or EIIC component: A4V01_00250, A4V01_01030, A4V01_01690, A4V01_02980, A4V01_05115, A4V01_06215, A4V01_18845.
* alpha-D-Glucose <=> beta-D-Glucose (R01602, EC 5.1.3.3). Catalysed by aldose 1-epimerase: A4V01_19150.
* beta-D-Glucose <=> beta-D-Glucose 6-phosphate. ATP + beta-D-Glucose <=> ADP + beta-D-Glucose 6-phosphate (R01600, EC 2.7.1.2). Catalysed by glucokinase: A4V01_01050, A4V01_10040.
* alpha-D-Glucose 6-phosphate <=> alpha-D-Glucose. Protein N(pi)-phospho-L-histidine + D-Glucose <=> Protein histidine + alpha-D-Glucose 6-phosphate (R02738, EC 2.7.1.199). Catalysed by sugar PTS system EIIA component: A4V01_01400, A4V01_01590, A4V01_03920, A4V01_18245, A4V01_21765; maltose/glucose PTS system EIICB component: A4V01_01390, A4V01_21750; glucose PTS system EIICBA or EIICB component: A4V01_01545, A4V01_05915, A4V01_15090.
* CTP <=> CMP. CTP + H2O <=> CMP + Diphosphate (R00515, EC 3.6.1.-). Catalysed by nucleoside triphosphate pyrophosphatase: A4V01_19045.
* CMP <=> Cytidine. CMP + H2O <=> Cytidine + Orthophosphate (R00511, EC 3.1.3.5). Catalysed by 5'-nucleotidase: A4V01_12280.
* Cytidine <=> Uridine. Cytidine + H2O <=> Uridine + Ammonia (R01878, EC 3.5.4.5). Catalysed by cytidine deaminase: A4V01_12595.
* Uracil <=> Pseudouridine 5'-phosphate. Uracil + D-Ribose 5-phosphate <=> Pseudouridine 5'-phosphate + H2O (R01055, EC 4.2.1.70). Catalysed by pseudouridylate synthase: A4V01_03940.
* Cytidine <=> Cytosine. Cytidine + Orthophosphate <=> Cytosine + alpha-D-Ribose 1-phosphate (R02296, EC 2.4.2.2). Catalysed by pyrimidine-nucleoside phosphorylase: deoA.
* CMP <=> Cytidine. ATP + Cytidine <=> ADP + CMP (R00513, EC 2.7.1.48). Catalysed by uridine kinase: A4V01_08945, A4V01_14445.
* CMP <=> Cytidine. UTP + Cytidine <=> UDP + CMP (R00516). Catalysed by uridine kinase: A4V01_08945, A4V01_14445.
* CMP <=> Cytidine. GTP + Cytidine <=> GDP + CMP (R00517, EC 2.7.1.48). Catalysed by uridine kinase: A4V01_08945, A4V01_14445.
* CMP <=> Cytidine. dATP + Cytidine <=> dADP + CMP (R01548). Catalysed by uridine kinase: A4V01_08945, A4V01_14445.
* CMP <=> Cytidine. dGTP + Cytidine <=> dGDP + CMP (R02091). Catalysed by uridine kinase: A4V01_08945, A4V01_14445.
* CMP <=> Cytidine. dCTP + Cytidine <=> dCDP + CMP (R02371). Catalysed by uridine kinase: A4V01_08945, A4V01_14445.
* CMP <=> Cytidine. dUTP + Cytidine <=> dUDP + CMP (R02372). Catalysed by uridine kinase: A4V01_08945, A4V01_14445.
* CDP <=> CMP. ATP + CMP <=> ADP + CDP (R00512, EC 2.7.4.25). Catalysed by CMP/dCMP kinase: A4V01_12460.
* dUDP <=> dUMP. ATP + dUMP <=> ADP + dUDP (R02098, EC 2.7.4.9). Catalysed by dTMP kinase: A4V01_01750.
* dUMP <=> dCMP. dCMP + H2O <=> dUMP + Ammonia (R01663, EC 3.5.4.12). Catalysed by dCMP deaminase: A4V01_07035, A4V01_11030.
* dUTP <=> UTP. UTP + Formate <=> dUTP + CO2 + H2O (R11635, EC 1.1.98.6). Catalysed by ribonucleoside-triphosphate reductase (formate): A4V01_01715, A4V01_08500.
* CTP <=> dCTP. CTP + Formate <=> dCTP + CO2 + H2O (R11636, EC 1.1.98.6). Catalysed by ribonucleoside-triphosphate reductase (formate): A4V01_01715, A4V01_08500.
* D-Lysine <=> 6-Amino-2-oxohexanoate. D-Lysine + 2-Oxo acid <=> 6-Amino-2-oxohexanoate + D-Amino acid (R02851, EC 2.6.1.21). Catalysed by D-alanine transaminase: A4V01_18200.
* L-Serine <=> Dehydroalanine. L-Serine <=> Dehydroalanine + H2O (R00590, EC 4.3.1.17). Catalysed by L-serine dehydratase: A4V01_14415.
* L-Serine <=> 5,10-Methylenetetrahydromethanopterin. L-Serine + 5,6,7,8-Tetrahydromethanopterin <=> 5,10-Methylenetetrahydromethanopterin + Glycine + H2O (R09099, EC 2.1.2.1). Catalysed by glycine hydroxymethyltransferase: glyA.
* Uroporphyrinogen I <=> Coproporphyrinogen I. Uroporphyrinogen I <=> Coproporphyrinogen I + 4 CO2 (R04972, EC 4.1.1.37). Catalysed by uroporphyrinogen decarboxylase: A4V01_03850, A4V01_03855.
* Hydroxyproline <=> L-1-Pyrroline-3-hydroxy-5-carboxylate. Hydroxyproline + NAD+ <=> L-1-Pyrroline-3-hydroxy-5-carboxylate + NADH + H+ (R03291, EC 1.5.1.2). Catalysed by pyrroline-5-carboxylate reductase: A4V01_16640, A4V01_18435.
* Hydroxyproline <=> L-1-Pyrroline-3-hydroxy-5-carboxylate. Hydroxyproline + NADP+ <=> L-1-Pyrroline-3-hydroxy-5-carboxylate + NADPH + H+ (R03293, EC 1.5.1.2). Catalysed by pyrroline-5-carboxylate reductase: A4V01_16640, A4V01_18435.
* Hydroxyproline <=> (S)-1-Pyrroline-5-carboxylate. Hydroxyproline <=> (S)-1-Pyrroline-5-carboxylate + H2O (R11819, EC 4.2.1.172). Catalysed by trans-4-hydroxy-L-proline dehydratase: A4V01_16645.
* L-Proline <=> D-Proline (R01255, EC 5.1.1.4). Catalysed by proline racemase: A4V01_11065.
* alpha-D-Ribose 1-phosphate <=> D-Ribose 5-phosphate (R01057, EC 5.4.2.2, 5.4.2.7). Catalysed by phosphoglucomutase: A4V01_20985; phosphopentomutase: A4V01_16585.
* UMP <=> UTP. UTP + H2O <=> UMP + Diphosphate (R00662, EC 3.6.1.-). Catalysed by nucleoside triphosphate pyrophosphatase: A4V01_19045.
* UMP <=> Uridine. UMP + H2O <=> Uridine + Orthophosphate (R00963, EC 3.1.3.5). Catalysed by 5'-nucleotidase: A4V01_12280.
* UMP <=> Uracil. UMP + Diphosphate <=> Uracil + 5-Phospho-alpha-D-ribose 1-diphosphate (R00966, EC 2.4.2.9). Catalysed by uracil phosphoribosyltransferase: A4V01_03025; pyrimidine operon attenuation protein / uracil phosphoribosyltransferase: A4V01_06930.
* UMP <=> Uridine. UTP + Uridine <=> UDP + UMP (R00967). Catalysed by uridine kinase: A4V01_08945, A4V01_14445.
* UMP <=> Uridine. GTP + Uridine <=> GDP + UMP (R00968, EC 2.7.1.48). Catalysed by uridine kinase: A4V01_08945, A4V01_14445.
* UMP <=> Uridine. ITP + Uridine <=> IDP + UMP (R00970). Catalysed by uridine kinase: A4V01_08945, A4V01_14445.
* UMP <=> Uridine. dGTP + Uridine <=> dGDP + UMP (R01880). Catalysed by uridine kinase: A4V01_08945, A4V01_14445.
* UMP <=> Uridine. dTTP + Uridine <=> dTDP + UMP (R02097). Catalysed by uridine kinase: A4V01_08945, A4V01_14445.
* UMP <=> Uridine. dCTP + Uridine <=> dCDP + UMP (R02327). Catalysed by uridine kinase: A4V01_08945, A4V01_14445.
* UMP <=> Uridine. dUTP + Uridine <=> dUDP + UMP (R02332). Catalysed by uridine kinase: A4V01_08945, A4V01_14445.
* Thiamin diphosphate <=> Thiamin monophosphate. Thiamin diphosphate + H2O <=> Thiamin monophosphate + Orthophosphate (R00615, EC 3.6.1.-). Catalysed by ribosome biogenesis GTPase / thiamine phosphate phosphatase: A4V01_08930.
* Thiamin diphosphate <=> Thiamin triphosphate. Thiamin diphosphate + ADP <=> Thiamin triphosphate + AMP (R11319, EC 2.7.4.3). Catalysed by adenylate kinase: A4V01_05490.
* Inositol 1-phosphate <=> myo-Inositol. Inositol 1-phosphate + H2O <=> myo-Inositol + Orthophosphate (R01185, EC 3.1.3.25). Catalysed by myo-inositol-1(or 4)-monophosphatase: A4V01_17285.
* 3D-3,5/4-Trihydroxycyclohexane-1,2-dione <=> 5-Deoxy-D-glucuronate. 3D-3,5/4-Trihydroxycyclohexane-1,2-dione + H2O <=> 5-Deoxy-D-glucuronate (R08603, EC 3.7.1.22). Catalysed by 3D-(3,5/4)-trihydroxycyclohexane-1,2-dione acylhydrolase (decyclizing): A4V01_01530.
* 5-Deoxy-D-glucuronate <=> 2-Deoxy-5-keto-D-gluconic acid (R08503, EC 5.3.1.30). Catalysed by 5-deoxy-glucuronate isomerase: A4V01_01535.
* meso-2,6-Diaminoheptanedioate <=> UDP-N-acetylmuramoyl-L-alanyl-gamma-D-glutamyl-meso-2,6-diaminopimelate. ATP + UDP-N-acetylmuramoyl-L-alanyl-D-glutamate + meso-2,6-Diaminoheptanedioate <=> ADP + Orthophosphate + UDP-N-acetylmuramoyl-L-alanyl-gamma-D-glutamyl-meso-2,6-diaminopimelate (R02788, EC 6.3.2.13). Catalysed by UDP-N-acetylmuramoyl-L-alanyl-D-glutamate--2,6-diaminopimelate ligase: A4V01_13970, A4V01_16075.
* UDP-N-acetylmuramoyl-L-alanyl-gamma-D-glutamyl-meso-2,6-diaminopimelate <=> UDP-N-acetylmuramoyl-L-alanyl-D-glutamyl-6-carboxy-L-lysyl-D-alanyl-D-alanine. ATP + UDP-N-acetylmuramoyl-L-alanyl-gamma-D-glutamyl-meso-2,6-diaminopimelate + D-Alanyl-D-alanine <=> ADP + Orthophosphate + UDP-N-acetylmuramoyl-L-alanyl-D-glutamyl-6-carboxy-L-lysyl-D-alanyl-D-alanine (R04617, EC 6.3.2.10). Catalysed by UDP-N-acetylmuramoyl-tripeptide--D-alanyl-D-alanine ligase: A4V01_07165, A4V01_15885.
* UDP-N-acetylmuramoyl-L-alanyl-D-glutamyl-6-carboxy-L-lysyl-D-alanyl-D-alanine <=> Undecaprenyl-diphospho-N-acetylmuramoyl-L-alanyl-D-glutamyl-meso-2,6-diaminopimeloyl-D-alanyl-D-alanine. UDP-N-acetylmuramoyl-L-alanyl-D-glutamyl-6-carboxy-L-lysyl-D-alanyl-D-alanine + di-trans,poly-cis-Undecaprenyl phosphate <=> UMP + Undecaprenyl-diphospho-N-acetylmuramoyl-L-alanyl-D-glutamyl-meso-2,6-diaminopimeloyl-D-alanyl-D-alanine (R05630, EC 2.7.8.13). Catalysed by phospho-N-acetylmuramoyl-pentapeptide-transferase: A4V01_16070.
* Undecaprenyl-diphospho-N-acetylmuramoyl-L-alanyl-D-glutamyl-meso-2,6-diaminopimeloyl-D-alanyl-D-alanine <=> Undecaprenyl-diphospho-N-acetylmuramoyl-(N-acetylglucosamine)-L-alanyl-D-glutamyl-meso-2,6-diaminopimeloyl-D-alanyl-D-alanine. Undecaprenyl-diphospho-N-acetylmuramoyl-L-alanyl-D-glutamyl-meso-2,6-diaminopimeloyl-D-alanyl-D-alanine + UDP-N-acetyl-alpha-D-glucosamine <=> Undecaprenyl-diphospho-N-acetylmuramoyl-(N-acetylglucosamine)-L-alanyl-D-glutamyl-meso-2,6-diaminopimeloyl-D-alanyl-D-alanine + UDP (R05032, EC 2.4.1.227). Catalysed by UDP-N-acetylglucosamine--N-acetylmuramyl-(pentapeptide) pyrophosphoryl-undecaprenol N-acetylglucosamine transferase: A4V01_15245.
* Sucrose <=> D-Glucose + D-Fructose. Sucrose + H2O <=> D-Fructose + D-Glucose (R00801, EC 3.2.1.26). Catalysed by beta-fructofuranosidase: A4V01_18270.
* alpha,alpha'-Trehalose 6-phosphate <=> D-Glucose. H2O + alpha,alpha'-Trehalose 6-phosphate <=> D-Glucose + D-Glucose 6-phosphate (R00837, EC 3.2.1.122, 3.2.1.93). Catalysed by trehalose-6-phosphate hydrolase: A4V01_02410; maltose-6'-phosphate glucosidase: A4V01_03445.
* D-Glucuronolactone <=> D-Glucarate. D-Glucuronolactone + NAD+ + 2 H2O <=> D-Glucarate + NADH + H+ (R02957, EC 1.2.1.3). Catalysed by aldehyde dehydrogenase (NAD+): A4V01_08695.
* 3-Dehydro-L-gulonate <=> (4R,5S)-4,5,6-Trihydroxy-2,3-dioxohexanoate. 3-Dehydro-L-gulonate + NAD+ <=> (4R,5S)-4,5,6-Trihydroxy-2,3-dioxohexanoate + NADH + H+ (R02637, EC 1.1.1.130). Catalysed by 3-dehydro-L-gulonate 2-dehydrogenase: A4V01_00980.
* 3-Dehydro-L-gulonate <=> (4R,5S)-4,5,6-Trihydroxy-2,3-dioxohexanoate. 3-Dehydro-L-gulonate + NADP+ <=> (4R,5S)-4,5,6-Trihydroxy-2,3-dioxohexanoate + NADPH + H+ (R02639, EC 1.1.1.130). Catalysed by 3-dehydro-L-gulonate 2-dehydrogenase: A4V01_00980.
* L-Xylulose 1-phosphate <=> Glycolaldehyde. L-Xylulose 1-phosphate <=> Glycerone phosphate + Glycolaldehyde (R01785, EC 4.1.2.19). Catalysed by rhamnulose-1-phosphate aldolase: A4V01_03125, A4V01_06360.
* Indole-3-acetaldehyde <=> Indole-3-acetate. Indole-3-acetaldehyde + NAD+ + H2O <=> Indole-3-acetate + NADH + H+ (R02678, EC 1.2.1.3). Catalysed by aldehyde dehydrogenase (NAD+): A4V01_08695.
* Phenylacetyl-CoA <=> Phenylacetic acid. Phenylacetyl-CoA + H2O <=> Phenylacetic acid + CoA (R09840, EC 3.1.2.-). Catalysed by acyl-CoA thioesterase: A4V01_18175, A4V01_19200.
* Nicotinate D-ribonucleotide <=> Nicotinate. Nicotinate D-ribonucleotide + Diphosphate + ADP + Orthophosphate <=> Nicotinate + 5-Phospho-alpha-D-ribose 1-diphosphate + ATP + H2O + H+ (R01724, EC 6.3.4.21). Catalysed by nicotinate phosphoribosyltransferase: A4V01_09805.
* Nicotinate D-ribonucleotide <=> Deamino-NAD+. Deamino-NAD+ + H2O <=> AMP + Nicotinate D-ribonucleotide (R03004, EC 3.6.1.22). Catalysed by NAD+ diphosphatase: A4V01_03625, A4V01_17025.
* Nicotinate D-ribonucleotide <=> Nicotinate D-ribonucleoside. Nicotinate D-ribonucleotide + H2O <=> Nicotinate D-ribonucleoside + Orthophosphate (R03346, EC 3.1.3.5). Catalysed by 5'-nucleotidase: A4V01_12280.
* Nicotinate D-ribonucleoside <=> Nicotinate. Nicotinate D-ribonucleoside + Orthophosphate <=> Nicotinate + alpha-D-Ribose 1-phosphate + H+ (R02295, EC 2.4.2.1). Catalysed by purine-nucleoside phosphorylase: A4V01_07210, A4V01_18615; purine-nucleoside phosphorylase: A4V01_16590.
* NAD+ <=> NADP+. ATP + NAD+ <=> ADP + NADP+ (R00104, EC 2.7.1.23). Catalysed by NAD+ kinase: A4V01_01805.
* NAD+ <=> Nicotinamide. NAD+ + Histone N6-acetyl-L-lysine + H2O <=> Nicotinamide + Histone-L-lysine + O-Acetyl-ADP-ribose + H+ (R10633, EC 2.3.1.286). Catalysed by NAD-dependent protein deacetylase/lipoamidase: A4V01_09870.
* NAD+ <=> Nicotinamide. NAD+ + Protein N6-acetyl-L-lysine + H2O <=> Nicotinamide + Protein lysine + O-Acetyl-ADP-ribose + H+ (R10634, EC 2.3.1.286). Catalysed by NAD-dependent protein deacetylase/lipoamidase: A4V01_09870.
* dGDP <=> dGTP. dGTP + Pyruvate <=> dGDP + Phosphoenolpyruvate (R01858, EC 2.7.1.40). Catalysed by pyruvate kinase: A4V01_09995, A4V01_12110.
* dGDP <=> dGMP. ATP + dGMP <=> ADP + dGDP (R02090, EC 2.7.4.8). Catalysed by guanylate kinase: A4V01_05045, A4V01_09765.
* dCDP <=> dCMP. ATP + dCMP <=> ADP + dCDP (R01665, EC 2.7.4.25). Catalysed by CMP/dCMP kinase: A4V01_12460.
* L-Alanine <=> D-Alanine (R00401, EC 5.1.1.1). Catalysed by alanine racemase: A4V01_18195.
* D-Arginine <=> 5-Guanidino-2-oxopentanoate. D-Arginine + 2-Oxo acid <=> 5-Guanidino-2-oxopentanoate + D-Amino acid (R02924, EC 2.6.1.21). Catalysed by D-alanine transaminase: A4V01_18200.
* Indole <=> L-Tryptophan. L-Serine + Indole <=> L-Tryptophan + H2O (R00674, EC 4.2.1.20). Catalysed by tryptophan synthase alpha chain: A4V01_20195; tryptophan synthase beta chain: A4V01_20190.
* 2-Dehydro-3-deoxy-D-gluconate <=> (4S)-4,6-Dihydroxy-2,5-dioxohexanoate. 2-Dehydro-3-deoxy-D-gluconate + NAD+ <=> (4S)-4,6-Dihydroxy-2,5-dioxohexanoate + NADH + H+ (R01542, EC 1.1.1.127). Catalysed by 2-dehydro-3-deoxy-D-gluconate 5-dehydrogenase: A4V01_06570.
* O-Phospho-L-serine <=> L-Cysteine. O-Phospho-L-serine + Hydrogen sulfide <=> L-Cysteine + Orthophosphate (R07274, EC 2.5.1.47). Catalysed by cysteine synthase: A4V01_15340, A4V01_18910.
* Thymine <=> Thymidine. Thymidine + Orthophosphate <=> Thymine + 2-Deoxy-D-ribose 1-phosphate (R01570, EC 2.4.2.2). Catalysed by pyrimidine-nucleoside phosphorylase: deoA.
* Thymidine <=> dTMP. ATP + Thymidine <=> ADP + dTMP (R01567, EC 2.7.1.21). Catalysed by thymidine kinase: A4V01_03495.
* dTTP <=> dTMP. dTTP + H2O <=> dTMP + Diphosphate (R11323, EC 3.6.1.-). Catalysed by nucleoside triphosphate pyrophosphatase: A4V01_19045.
* Thymidine <=> dTMP. dTMP + H2O <=> Thymidine + Orthophosphate (R01569, EC 3.1.3.5). Catalysed by 5'-nucleotidase: A4V01_12280.
* Biotin <=> Biotinyl-5'-AMP. ATP + Biotin <=> Diphosphate + Biotinyl-5'-AMP (R01074, EC 6.3.4.15). Catalysed by BirA family transcriptional regulator, biotin operon repressor / biotin---[acetyl-CoA-carboxylase] ligase: A4V01_06735.
* Biotinyl-5'-AMP <=> Holo-[carboxylase]. Biotinyl-5'-AMP + Apo-[carboxylase] <=> AMP + Holo-[carboxylase] (R05145, EC 6.3.4.15). Catalysed by BirA family transcriptional regulator, biotin operon repressor / biotin---[acetyl-CoA-carboxylase] ligase: A4V01_06735.
* Allantoate <=> (S)-Ureidoglycine. Allantoate + H2O <=> (S)-Ureidoglycine + Ammonia + CO2 (R02423, EC 3.5.3.9). Catalysed by allantoate deiminase: A4V01_20505.
* HCO3- <=> CO2. HCO3- + H+ <=> CO2 + H2O (R10092, EC 4.2.1.1). Catalysed by carbonic anhydrase: A4V01_15040.
* Starch <=> Dextrin. Starch <=> Dextrin + Maltose (R02112, EC 3.2.1.133). Catalysed by cyclomaltodextrinase / maltogenic alpha-amylase / neopullulanase: A4V01_17175.
* Cyclomaltodextrin <=> Maltodextrin. Cyclomaltodextrin + H2O <=> Maltodextrin (R03122, EC 3.2.1.54). Catalysed by cyclomaltodextrinase / maltogenic alpha-amylase / neopullulanase: A4V01_17175.
* Maltodextrin <=> Maltose. Maltodextrin + H2O <=> Maltose (R11262, EC 3.2.1.133). Catalysed by cyclomaltodextrinase / maltogenic alpha-amylase / neopullulanase: A4V01_17175.
* Maltose <=> D-Glucose. Amylose + n D-Glucose <=> n Maltose (R05196, EC 2.4.1.25). Catalysed by 4-alpha-glucanotransferase: A4V01_08240.
* Tetrahydrobiopterin <=> 7,8-Dihydrobiopterin. Tetrahydrobiopterin + NADP+ <=> 7,8-Dihydrobiopterin + NADPH + H+ (R11765, EC 1.5.1.3). Catalysed by dihydrofolate reductase: A4V01_12020.
* Galactosylceramide <=> Sulfatide. Sulfatide + H2O <=> Galactosylceramide + Sulfate (R04856, EC 3.1.6.1). Catalysed by arylsulfatase: A4V01_18005.
* Reduced FMN <=> FMN. Reduced FMN + NADP+ <=> FMN + NADPH + H+ (R05706, EC 1.5.1.38). Catalysed by FMN reductase (NADPH): A4V01_01775.
* Methylamine <=> N-Methyl-L-glutamate. Methylamine + L-Glutamate <=> Ammonia + N-Methyl-L-glutamate (R01586, EC 2.1.1.21). Catalysed by methylamine---glutamate N-methyltransferase subunit C: A4V01_07455.
* Molybdoenzyme molybdenum cofactor <=> Cytidylyl molybdenum cofactor. Molybdoenzyme molybdenum cofactor + CTP <=> Cytidylyl molybdenum cofactor + Diphosphate (R11582, EC 2.7.7.76). Catalysed by molybdenum cofactor cytidylyltransferase: A4V01_04050.
* Propanoate <=> Propanoyl-CoA. Acetyl-CoA + Propanoate <=> Acetate + Propanoyl-CoA (R00928, EC 2.8.3.1). Catalysed by propionate CoA-transferase: A4V01_14675.
* Propanoate <=> Propanoyl phosphate. ATP + Propanoate <=> ADP + Propanoyl phosphate (R01353, EC 2.7.2.1). Catalysed by acetate kinase: A4V01_14380.
* D-Galactosamine 6-phosphate <=> D-Tagatose 6-phosphate. D-Galactosamine 6-phosphate + H2O <=> D-Tagatose 6-phosphate + Ammonia (R08365, EC 3.5.99.-). Catalysed by D-galactosamine 6-phosphate deaminase/isomerase: A4V01_20745.
* D-Tagatose 6-phosphate <=> D-Tagatose 1,6-bisphosphate. D-Tagatose 6-phosphate + ATP <=> D-Tagatose 1,6-bisphosphate + ADP (R03236, EC 2.7.1.11). Catalysed by 6-phosphofructokinase 1: A4V01_09990; ATP-dependent phosphofructokinase / diphosphate-dependent phosphofructokinase: A4V01_06855.
* D-Tagatose 1,6-bisphosphate <=> D-Glyceraldehyde 3-phosphate. D-Tagatose 1,6-bisphosphate <=> Glycerone phosphate + D-Glyceraldehyde 3-phosphate (R01069, EC 4.1.2.40). Catalysed by D-tagatose-1,6-bisphosphate aldolase subunit GatZ/KbaZ: A4V01_15655.
* D-Tagatose 6-phosphate <=> D-Tagatose 1,6-bisphosphate. CTP + D-Tagatose 6-phosphate <=> CDP + D-Tagatose 1,6-bisphosphate (R03237, EC 2.7.1.11). Catalysed by 6-phosphofructokinase 1: A4V01_09990.
* D-Tagatose 6-phosphate <=> D-Tagatose 1,6-bisphosphate. UTP + D-Tagatose 6-phosphate <=> UDP + D-Tagatose 1,6-bisphosphate (R03238, EC 2.7.1.11). Catalysed by 6-phosphofructokinase 1: A4V01_09990.
* D-Tagatose 6-phosphate <=> D-Tagatose 1,6-bisphosphate. ITP + D-Tagatose 6-phosphate <=> IDP + D-Tagatose 1,6-bisphosphate (R03239, EC 2.7.1.11). Catalysed by 6-phosphofructokinase 1: A4V01_09990.
* myo-Inositol 4-phosphate <=> myo-Inositol. myo-Inositol 4-phosphate + H2O <=> myo-Inositol + Orthophosphate (R01186, EC 3.1.3.25). Catalysed by myo-inositol-1(or 4)-monophosphatase: A4V01_17285.
* Glycerone <=> Glycerone phosphate. Phosphoenolpyruvate + Glycerone <=> Pyruvate + Glycerone phosphate (R01012, EC 2.7.1.121). Catalysed by phosphoenolpyruvate---glycerone phosphotransferase subunit DhaK: A4V01_03105, A4V01_03545, A4V01_09720, A4V01_18830; phosphoenolpyruvate---glycerone phosphotransferase subunit DhaL: A4V01_03110, A4V01_03520, A4V01_03550, A4V01_09725, A4V01_18825.
* Glycerone <=> Glycerol. Glycerol + NAD+ <=> Glycerone + NADH + H+ (R01034, EC 1.1.1.6). Catalysed by glycerol dehydrogenase: gldA (A4V01_19735).
* 4-Aminobutyraldehyde <=> 4-Aminobutanoate. 4-Aminobutyraldehyde + NADP+ + H2O <=> 4-Aminobutanoate + NADPH + H+ (R01986, EC 1.2.1.3). Catalysed by aldehyde dehydrogenase (NAD+): A4V01_08695.
* 4-Aminobutyraldehyde <=> 4-Aminobutanoate. 4-Aminobutyraldehyde + NAD+ + H2O <=> 4-Aminobutanoate + NADH + H+ (R02549, EC 1.2.1.3). Catalysed by aldehyde dehydrogenase (NAD+): A4V01_08695.
* Putrescine <=> N-Acetylputrescine. Acetyl-CoA + Putrescine <=> CoA + N-Acetylputrescine (R01154, EC 2.3.1.57). Catalysed by diamine N-acetyltransferase: A4V01_16050.
* 3'-Phosphoadenylyl sulfate <=> Adenylyl sulfate. 3'-Phosphoadenylyl sulfate + H2O <=> Adenylyl sulfate + Orthophosphate (R00508, EC 3.1.3.7). Catalysed by bifunctional oligoribonuclease and PAP phosphatase NrnA: A4V01_14375.
* Parapyruvate <=> Pyruvate. Parapyruvate <=> 2 Pyruvate (R00008, EC 4.1.3.17). Catalysed by 4-hydroxy-4-methyl-2-oxoglutarate aldolase: A4V01_04790.
* Galactitol <=> Galactitol 1-phosphate. Galactitol + Protein N(pi)-phospho-L-histidine <=> Galactitol 1-phosphate + Protein histidine (R05570, EC 2.7.1.200). Catalysed by galactitol PTS system EIIA component: A4V01_03085, A4V01_03500, A4V01_06380, A4V01_18645; galactitol PTS system EIIB component: A4V01_03090, A4V01_03505, A4V01_03510, A4V01_06385, A4V01_18640; galactitol PTS system EIIC component: A4V01_03095, A4V01_03515, A4V01_06390, A4V01_18635.

This pathway is Metabolic pathways - Erysipelotrichaceae bacterium I46.
KEGG pathway erb01100
